Pathway: Metabolic pathways - Nocardia iowensis (part 2 of 10)
KEGG pathway nie01100
Organism: Nocardia iowensis (Prokaryotes > Bacteria > Actinomycetota > Nocardia)
The steps and any description are KEGG's general ones. This genome's genes are matched to them by orthology.

Meromycolic acid biosynthesis, initiation and elongation FAS II (KasA) (module M00885, complete in this genome)
Step 11: Very-long-chain trans-2-enoyl-[acyl-carrier protein] => Very-long-chain acyl-[acyl-carrier protein]. Very-long-chain acyl-[acyl-carrier protein] + NAD+ <=> Very-long-chain trans-2-enoyl-[acyl-carrier protein] + NADH + H+ (R13265, EC 1.3.1.118). Catalysed by meromycolic acid enoyl-[acyl-carrier protein] reductase: fabI.
Step 12: From the product of step 2: Ultra-long-chain mono-unsaturated acyl-[acyl-carrier protein] + Malonyl-[acyl-carrier protein] <=> Ultra-long-chain mono-unsaturated 3-oxo-fatty acyl-[acyl-carrier protein]. Ultra-long-chain mono-unsaturated acyl-[acyl-carrier protein] + Malonyl-[acyl-carrier protein] <=> Ultra-long-chain mono-unsaturated 3-oxo-fatty acyl-[acyl-carrier protein] + CO2 + Acyl-carrier protein (R13266, EC 2.3.1.293). Catalysed by meromycolic acid 3-oxoacyl-[acyl-carrier protein] synthase I: KV110_01045, KV110_10935, KV110_36485, KV110_38945.
Step 13: Ultra-long-chain mono-unsaturated 3-oxo-fatty acyl-[acyl-carrier protein] <=> Ultra-long-chain mono-unsaturated (3R)-3-hydroxyacyl-[acyl-carrier protein]. Ultra-long-chain mono-unsaturated (3R)-3-hydroxyacyl-[acyl-carrier protein] + NADP+ <=> Ultra-long-chain mono-unsaturated 3-oxo-fatty acyl-[acyl-carrier protein] + NADPH + H+ (R13267, EC 1.1.1.-). Catalysed by meromycolic acid 3-oxoacyl-[acyl-carrier protein] reductase: fabG.
Step 14: Ultra-long-chain mono-unsaturated (3R)-3-hydroxyacyl-[acyl-carrier protein] <=> Ultra-long-chain mono-unsaturated trans-2-enoyl-[acyl-carrier protein]. Ultra-long-chain mono-unsaturated (3R)-3-hydroxyacyl-[acyl-carrier protein] <=> Ultra-long-chain mono-unsaturated trans-2-enoyl-[acyl-carrier protein] + H2O (R13268, EC 4.2.1.-). Catalysed by meromycolic acid (3R)-3-hydroxyacyl-[acyl-carrier protein] dehydratase HadAB: hadB.
Step 15: Ultra-long-chain mono-unsaturated trans-2-enoyl-[acyl-carrier protein] <=> Ultra-long-chain mono-unsaturated acyl-[acyl-carrier protein]. Ultra-long-chain mono-unsaturated acyl-[acyl-carrier protein] + NAD+ <=> Ultra-long-chain mono-unsaturated trans-2-enoyl-[acyl-carrier protein] + NADH + H+ (R13269, EC 1.3.1.118). Catalysed by meromycolic acid enoyl-[acyl-carrier protein] reductase: fabI.

Tetrahydrofolate biosynthesis, GTP => THF (module M00126, complete in this genome)
Step 1: GTP <=> Formamidopyrimidine nucleoside triphosphate. GTP + H2O <=> Formamidopyrimidine nucleoside triphosphate (R00428, EC 3.5.4.16). Catalysed by GTP cyclohydrolase IA: folE (KV110_02665).
Step 2: Formamidopyrimidine nucleoside triphosphate <=> 2,5-Diaminopyrimidine nucleoside triphosphate. Formamidopyrimidine nucleoside triphosphate + H2O <=> 2,5-Diaminopyrimidine nucleoside triphosphate + Formate (R05046, EC 3.5.4.16). Catalysed by GTP cyclohydrolase IA: folE.
Step 3: 2,5-Diaminopyrimidine nucleoside triphosphate <=> 2,5-Diamino-6-(5'-triphosphoryl-3',4'-trihydroxy-2'-oxopentyl)-amino-4-oxopyrimidine (R05048, EC 3.5.4.16). Catalysed by GTP cyclohydrolase IA: folE.
Step 4: 2,5-Diamino-6-(5'-triphosphoryl-3',4'-trihydroxy-2'-oxopentyl)-amino-4-oxopyrimidine <=> 7,8-Dihydroneopterin 3'-triphosphate. 7,8-Dihydroneopterin 3'-triphosphate + H2O <=> 2,5-Diamino-6-(5'-triphosphoryl-3',4'-trihydroxy-2'-oxopentyl)-amino-4-oxopyrimidine (R04639, EC 3.5.4.16). Catalysed by GTP cyclohydrolase IA: folE.
Step 5: 7,8-Dihydroneopterin 3'-triphosphate <=> Dihydroneopterin phosphate. Reaction R04638. No gene is listed for this step.
Step 6: Dihydroneopterin phosphate <=> 7,8-Dihydroneopterin. Reaction R04621. No gene is listed for this step.
  Alternative to steps 5-6: 7,8-Dihydroneopterin 3'-triphosphate <=> 7,8-Dihydroneopterin. 7,8-Dihydroneopterin 3'-triphosphate + 3 H2O <=> 7,8-Dihydroneopterin + 3 Orthophosphate (R04620, EC 3.1.3.1). Catalysed by alkaline phosphatase: KV110_23715, phoA (KV110_32835); alkaline phosphatase D: KV110_06045, KV110_11420, KV110_27685.
Step 7: 7,8-Dihydroneopterin <=> 6-(Hydroxymethyl)-7,8-dihydropterin. 7,8-Dihydroneopterin <=> Glycolaldehyde + 6-(Hydroxymethyl)-7,8-dihydropterin (R03504, EC 4.1.2.25). Catalysed by 7,8-dihydroneopterin aldolase/epimerase/oxygenase: folB (KV110_02675).
Step 8: 6-(Hydroxymethyl)-7,8-dihydropterin <=> 6-Hydroxymethyl-7,8-dihydropterin diphosphate. ATP + 6-(Hydroxymethyl)-7,8-dihydropterin <=> AMP + 6-Hydroxymethyl-7,8-dihydropterin diphosphate (R03503, EC 2.7.6.3). Catalysed by 2-amino-4-hydroxy-6-hydroxymethyldihydropteridine diphosphokinase: folK (KV110_02680).
Step 9: From the product of step 7: 6-(Hydroxymethyl)-7,8-dihydropterin <=> Dihydropteroate. 6-(Hydroxymethyl)-7,8-dihydropterin + 4-Aminobenzoate <=> Dihydropteroate + H2O (R03066, EC 2.5.1.15). Catalysed by dihydropteroate synthase: folP (KV110_02670), folP (KV110_34840).
Step 10: From the product of step 8: 6-Hydroxymethyl-7,8-dihydropterin diphosphate <=> Dihydropteroate. 6-Hydroxymethyl-7,8-dihydropterin diphosphate + 4-Aminobenzoate <=> Diphosphate + Dihydropteroate (R03067, EC 2.5.1.15). Catalysed by dihydropteroate synthase: folP.
Step 11: Dihydropteroate <=> Dihydrofolate. ATP + Dihydropteroate + L-Glutamate <=> ADP + Orthophosphate + Dihydrofolate (R02237, EC 6.3.2.12, 6.3.2.17). Catalysed by dihydrofolate synthase / folylpolyglutamate synthase: KV110_09545.
Step 12: Dihydrofolate <=> Tetrahydrofolate. Tetrahydrofolate + NAD+ <=> Dihydrofolate + NADH + H+ (R00936, EC 1.5.1.3). Catalysed by dihydrofolate reductase: KV110_36975. Alternatively: Tetrahydrofolate + NADP+ <=> Dihydrofolate + NADPH + H+ (R00939, EC 1.5.1.3). Catalysed by dihydrofolate reductase: KV110_36975.

Pentose phosphate pathway (Pentose phosphate cycle) (module M00004, complete in this genome)
Step 1: beta-D-Glucose 6-phosphate <=> D-Glucono-1,5-lactone 6-phosphate. beta-D-Glucose 6-phosphate + NADP+ <=> D-Glucono-1,5-lactone 6-phosphate + NADPH + H+ (R02736, EC 1.1.1.363, 1.1.1.49). Catalysed by glucose-6-phosphate 1-dehydrogenase: zwf (KV110_27195). Alternatively: beta-D-Glucose 6-phosphate + NAD+ <=> D-Glucono-1,5-lactone 6-phosphate + NADH + H+ (R10907, EC 1.1.1.363). Catalysed by glucose-6-phosphate 1-dehydrogenase: zwf.
Step 2: D-Glucono-1,5-lactone 6-phosphate <=> 6-Phospho-D-gluconate. D-Glucono-1,5-lactone 6-phosphate + H2O <=> 6-Phospho-D-gluconate (R02035, EC 3.1.1.31). Catalysed by 6-phosphogluconolactonase: pgl (KV110_27205); 6-phosphogluconolactonase: KV110_32205.
Step 3: 6-Phospho-D-gluconate <=> D-Ribulose 5-phosphate. 6-Phospho-D-gluconate + NADP+ <=> D-Ribulose 5-phosphate + CO2 + NADPH + H+ (R01528, EC 1.1.1.44). Catalysed by 6-phosphogluconate dehydrogenase: gndA (KV110_32050), gnd (KV110_39925). Alternatively: 6-Phospho-D-gluconate + NAD+ <=> D-Ribulose 5-phosphate + CO2 + NADH + H+ (R10221, EC 1.1.1.343). Catalysed by 6-phosphogluconate dehydrogenase: gndA, gnd.
Step 4: D-Ribulose 5-phosphate <=> D-Xylulose 5-phosphate. Reaction R01529 (rpe), as in step 13 of module M00165.
Step 5: From the product of step 3: D-Ribulose 5-phosphate <=> D-Ribose 5-phosphate. Reaction R01056 (KV110_09275, KV110_39135), as in step 12 of module M00165.
Step 6: D-Ribose 5-phosphate + D-Xylulose 5-phosphate <=> Sedoheptulose 7-phosphate + D-Glyceraldehyde 3-phosphate. Reaction R01641 (tkt), as in step 11 of module M00165.
Step 7: Sedoheptulose 7-phosphate + D-Glyceraldehyde 3-phosphate <=> D-Erythrose 4-phosphate + D-Fructose 6-phosphate. Reaction R08575 (tal), as in step 9 of module M00165.
Step 8: D-Erythrose 4-phosphate + D-Xylulose 5-phosphate <=> D-Fructose 6-phosphate + D-Glyceraldehyde 3-phosphate. Reaction R01067 (tkt), as in step 7 of module M00165.
Step 9: D-Fructose 6-phosphate <=> alpha-D-Glucose 6-phosphate. alpha-D-Glucose 6-phosphate <=> D-Fructose 6-phosphate (R13199, EC 5.3.1.9). Catalysed by glucose-6-phosphate isomerase: pgi (KV110_36900).
Step 10: alpha-D-Glucose 6-phosphate <=> beta-D-Glucose 6-phosphate (R02739, EC 5.3.1.9). Catalysed by glucose-6-phosphate isomerase: pgi.

Valine/isoleucine biosynthesis, pyruvate => valine / 2-oxobutanoate => isoleucine (module M00019, complete in this genome)
Step 1: Pyruvate <=> (S)-2-Acetolactate. (S)-2-Acetolactate + CO2 <=> 2 Pyruvate (R00226, EC 2.2.1.6). Catalysed by acetolactate synthase I/II/III large subunit: KV110_24405, KV110_30845; acetolactate synthase I/III small subunit: ilvN (KV110_30840).
Step 2: (S)-2-Acetolactate <=> 3-Hydroxy-3-methyl-2-oxobutanoic acid (R05071, EC 1.1.1.86). Catalysed by ketol-acid reductoisomerase: ilvC (KV110_30835).
Step 3: 3-Hydroxy-3-methyl-2-oxobutanoic acid => (R)-2,3-Dihydroxy-3-methylbutanoate. (R)-2,3-Dihydroxy-3-methylbutanoate + NADP+ <=> 3-Hydroxy-3-methyl-2-oxobutanoic acid + NADPH + H+ (R04440, EC 1.1.1.86). Catalysed by ketol-acid reductoisomerase: ilvC.
  Alternative to steps 2-3: (S)-2-Acetolactate => (R)-2,3-Dihydroxy-3-methylbutanoate. (R)-2,3-Dihydroxy-3-methylbutanoate + NADP+ <=> (S)-2-Acetolactate + NADPH + H+ (R04439, EC 1.1.1.86). Catalysed by ketol-acid reductoisomerase: ilvC.
Step 4: (R)-2,3-Dihydroxy-3-methylbutanoate <=> 3-Methyl-2-oxobutanoic acid. (R)-2,3-Dihydroxy-3-methylbutanoate <=> 3-Methyl-2-oxobutanoic acid + H2O (R04441, EC 4.2.1.9). Catalysed by dihydroxy-acid dehydratase: ilvD (KV110_13625), ilvD (KV110_30855).
Step 5: 3-Methyl-2-oxobutanoic acid <=> L-Valine. L-Valine + 2-Oxoglutarate <=> 3-Methyl-2-oxobutanoic acid + L-Glutamate (R01214, EC 2.6.1.42). Catalysed by branched-chain amino acid aminotransferase: KV110_02185, KV110_11330.
Step 6: New starting compound: 2-Oxobutanoate <=> (S)-2-Aceto-2-hydroxybutanoate. Pyruvate + 2-Oxobutanoate <=> (S)-2-Aceto-2-hydroxybutanoate + CO2 (R08648, EC 2.2.1.6). Catalysed by acetolactate synthase I/II/III large subunit: KV110_24405, KV110_30845; acetolactate synthase I/III small subunit: ilvN.
Step 7: (S)-2-Aceto-2-hydroxybutanoate <=> (R)-3-Hydroxy-3-methyl-2-oxopentanoate (R05069, EC 1.1.1.86). Catalysed by ketol-acid reductoisomerase: ilvC.
Step 8: (R)-3-Hydroxy-3-methyl-2-oxopentanoate => (R)-2,3-Dihydroxy-3-methylpentanoate. (R)-2,3-Dihydroxy-3-methylpentanoate + NADP+ <=> (R)-3-Hydroxy-3-methyl-2-oxopentanoate + NADPH + H+ (R05068, EC 1.1.1.86). Catalysed by ketol-acid reductoisomerase: ilvC.
Step 9: (R)-2,3-Dihydroxy-3-methylpentanoate <=> (S)-3-Methyl-2-oxopentanoic acid. (R)-2,3-Dihydroxy-3-methylpentanoate <=> (S)-3-Methyl-2-oxopentanoic acid + H2O (R05070, EC 4.2.1.9). Catalysed by dihydroxy-acid dehydratase: ilvD.
Step 10: (S)-3-Methyl-2-oxopentanoic acid <=> L-Isoleucine. L-Isoleucine + 2-Oxoglutarate <=> (S)-3-Methyl-2-oxopentanoic acid + L-Glutamate (R02199, EC 2.6.1.42). Catalysed by branched-chain amino acid aminotransferase: KV110_02185, KV110_11330.

De novo purine biosynthesis, PRPP + glutamine => IMP (module M00048, complete in this genome)
Step 1: 5-Phospho-alpha-D-ribose 1-diphosphate + L-Glutamine <=> 5-Phosphoribosylamine. 5-Phosphoribosylamine + Diphosphate + L-Glutamate <=> L-Glutamine + 5-Phospho-alpha-D-ribose 1-diphosphate + H2O (R01072, EC 2.4.2.14). Catalysed by amidophosphoribosyltransferase: purF (KV110_03555).
Step 2: 5-Phosphoribosylamine <=> 5'-Phosphoribosylglycinamide. ATP + 5-Phosphoribosylamine + Glycine <=> ADP + Orthophosphate + 5'-Phosphoribosylglycinamide (R04144, EC 6.3.4.13). Catalysed by phosphoribosylamine---glycine ligase: purD (KV110_03375).
Step 3: 5'-Phosphoribosylglycinamide <=> 5'-Phosphoribosyl-N-formylglycinamide. 10-Formyltetrahydrofolate + 5'-Phosphoribosylglycinamide <=> Tetrahydrofolate + 5'-Phosphoribosyl-N-formylglycinamide (R04325, EC 2.1.2.2). Catalysed by phosphoribosylglycinamide formyltransferase 1: purN (KV110_36835).
Step 4: 5'-Phosphoribosyl-N-formylglycinamide <=> 2-(Formamido)-N1-(5'-phosphoribosyl)acetamidine. ATP + 5'-Phosphoribosyl-N-formylglycinamide + L-Glutamine + H2O <=> ADP + Orthophosphate + 2-(Formamido)-N1-(5'-phosphoribosyl)acetamidine + L-Glutamate (R04463, EC 6.3.5.3). Catalysed by phosphoribosylformylglycinamidine synthase subunit PurS: purS (KV110_03450); phosphoribosylformylglycinamidine synthase subunit PurQ / glutaminase: purQ (KV110_03455); phosphoribosylformylglycinamidine synthase subunit PurL: purL (KV110_03515).
Step 5: 2-(Formamido)-N1-(5'-phosphoribosyl)acetamidine <=> Aminoimidazole ribotide. ATP + 2-(Formamido)-N1-(5'-phosphoribosyl)acetamidine <=> ADP + Orthophosphate + Aminoimidazole ribotide (R04208, EC 6.3.3.1). Catalysed by phosphoribosylformylglycinamidine cyclo-ligase: purM (KV110_03580).
Step 6: Aminoimidazole ribotide <=> 5-Carboxyamino-1-(5-phospho-D-ribosyl)imidazole. ATP + Aminoimidazole ribotide + HCO3- <=> ADP + Orthophosphate + 5-Carboxyamino-1-(5-phospho-D-ribosyl)imidazole (R07404, EC 6.3.4.18). Catalysed by 5-(carboxyamino)imidazole ribonucleotide synthase: KV110_06415.
Step 7: 5-Carboxyamino-1-(5-phospho-D-ribosyl)imidazole <=> 1-(5-Phospho-D-ribosyl)-5-amino-4-imidazolecarboxylate (R07405, EC 5.4.99.18). Catalysed by 5-(carboxyamino)imidazole ribonucleotide mutase: purE (KV110_06420).
Step 8: 1-(5-Phospho-D-ribosyl)-5-amino-4-imidazolecarboxylate <=> 1-(5'-Phosphoribosyl)-5-amino-4-(N-succinocarboxamide)-imidazole. ATP + 1-(5-Phospho-D-ribosyl)-5-amino-4-imidazolecarboxylate + L-Aspartate <=> ADP + Orthophosphate + 1-(5'-Phosphoribosyl)-5-amino-4-(N-succinocarboxamide)-imidazole (R04591, EC 6.3.2.6). Catalysed by phosphoribosylaminoimidazole-succinocarboxamide synthase: KV110_09240.
Step 9: 1-(5'-Phosphoribosyl)-5-amino-4-(N-succinocarboxamide)-imidazole <=> 1-(5'-Phosphoribosyl)-5-amino-4-imidazolecarboxamide. 1-(5'-Phosphoribosyl)-5-amino-4-(N-succinocarboxamide)-imidazole <=> Fumarate + 1-(5'-Phosphoribosyl)-5-amino-4-imidazolecarboxamide (R04559, EC 4.3.2.2). Catalysed by adenylosuccinate lyase: purB (KV110_03395).
Step 10: 1-(5'-Phosphoribosyl)-5-amino-4-imidazolecarboxamide <=> 1-(5'-Phosphoribosyl)-5-formamido-4-imidazolecarboxamide. 10-Formyltetrahydrofolate + 1-(5'-Phosphoribosyl)-5-amino-4-imidazolecarboxamide <=> Tetrahydrofolate + 1-(5'-Phosphoribosyl)-5-formamido-4-imidazolecarboxamide (R04560, EC 2.1.2.3). Catalysed by phosphoribosylaminoimidazolecarboxamide formyltransferase / IMP cyclohydrolase: purH (KV110_36830).
Step 11: 1-(5'-Phosphoribosyl)-5-formamido-4-imidazolecarboxamide <=> IMP. IMP + H2O <=> 1-(5'-Phosphoribosyl)-5-formamido-4-imidazolecarboxamide (R01127, EC 3.5.4.10). Catalysed by phosphoribosylaminoimidazolecarboxamide formyltransferase / IMP cyclohydrolase: purH.

Glycolysis (Embden-Meyerhof pathway), glucose => pyruvate (module M00001, complete in this genome)
Step 1: alpha-D-Glucose <=> alpha-D-Glucose 6-phosphate. ATP + alpha-D-Glucose <=> ADP + alpha-D-Glucose 6-phosphate (R01786, EC 2.7.1.2). Catalysed by glucokinase: KV110_11455, KV110_17275, KV110_38125, KV110_38525. Alternatively: Polyphosphate + alpha-D-Glucose <=> Polyphosphate + alpha-D-Glucose 6-phosphate (R02189, EC 2.7.1.63). Catalysed by polyphosphate glucokinase: KV110_28575.
Step 2: alpha-D-Glucose 6-phosphate <=> D-Fructose 6-phosphate. Reaction R13199 (pgi), as in step 9 of module M00004.
Step 3: D-Fructose 6-phosphate <=> D-Fructose 1,6-bisphosphate. ATP + D-Fructose 6-phosphate <=> ADP + D-Fructose 1,6-bisphosphate (R00756, EC 2.7.1.11). Catalysed by ATP-dependent phosphofructokinase / diphosphate-dependent phosphofructokinase: KV110_30885.
Step 4: D-Fructose 1,6-bisphosphate <=> Glycerone phosphate + D-Glyceraldehyde 3-phosphate. Reaction R01068 (KV110_38540, fbaA, KV110_32290), as in step 5 of module M00165.
Step 5: Glycerone phosphate <=> D-Glyceraldehyde 3-phosphate. Reaction R01015 (tpiA), as in step 4 of module M00165.
Step 6: D-Glyceraldehyde 3-phosphate <=> 3-Phospho-D-glyceroyl phosphate. Reaction R01061 (gap), as in step 3 of module M00165.
Step 7: 3-Phospho-D-glyceroyl phosphate <=> 3-Phospho-D-glycerate. Reaction R01512 (KV110_27325), as in step 2 of module M00165.
Step 8: 3-Phospho-D-glycerate <=> 2-Phospho-D-glycerate. 2-Phospho-D-glycerate <=> 3-Phospho-D-glycerate (R01518, EC 5.4.2.11). Catalysed by 2,3-bisphosphoglycerate-dependent phosphoglycerate mutase: KV110_38120.
Step 9: 2-Phospho-D-glycerate <=> Phosphoenolpyruvate. 2-Phospho-D-glycerate <=> Phosphoenolpyruvate + H2O (R00658, EC 4.2.1.11). Catalysed by enolase 1/2/3: eno (KV110_36105).
Step 10: Phosphoenolpyruvate <=> Pyruvate. ATP + Pyruvate <=> ADP + Phosphoenolpyruvate (R00200, EC 2.7.1.40). Catalysed by pyruvate kinase: pyk (KV110_12355).

Histidine biosynthesis, PRPP => histidine (module M00026, complete in this genome)
Step 1: 5-Phospho-alpha-D-ribose 1-diphosphate <=> 1-(5-Phospho-D-ribosyl)-ATP. 1-(5-Phospho-D-ribosyl)-ATP + Diphosphate <=> ATP + 5-Phospho-alpha-D-ribose 1-diphosphate (R01071, EC 2.4.2.17). Catalysed by ATP phosphoribosyltransferase: hisG (KV110_26250).
Step 2: 1-(5-Phospho-D-ribosyl)-ATP <=> Phosphoribosyl-AMP. 1-(5-Phospho-D-ribosyl)-ATP + H2O <=> Phosphoribosyl-AMP + Diphosphate (R04035, EC 3.6.1.31). Catalysed by phosphoribosyl-ATP pyrophosphohydrolase: KV110_26255.
Step 3: Phosphoribosyl-AMP <=> 5-(5-Phospho-D-ribosylaminoformimino)-1-(5-phosphoribosyl)-imidazole-4-carboxamide. Phosphoribosyl-AMP + H2O <=> 5-(5-Phospho-D-ribosylaminoformimino)-1-(5-phosphoribosyl)-imidazole-4-carboxamide (R04037, EC 3.5.4.19). Catalysed by phosphoribosyl-AMP cyclohydrolase: hisI (KV110_12285).
Step 4: 5-(5-Phospho-D-ribosylaminoformimino)-1-(5-phosphoribosyl)-imidazole-4-carboxamide <=> N-(5'-Phospho-D-1'-ribulosylformimino)-5-amino-1-(5''-phospho-D-ribosyl)-4-imidazolecarboxamide (R04640, EC 5.3.1.16). Catalysed by phosphoribosyl isomerase A: priA (KV110_12255).
Step 5: N-(5'-Phospho-D-1'-ribulosylformimino)-5-amino-1-(5''-phospho-D-ribosyl)-4-imidazolecarboxamide <=> D-erythro-1-(Imidazol-4-yl)glycerol 3-phosphate. N-(5'-Phospho-D-1'-ribulosylformimino)-5-amino-1-(5''-phospho-D-ribosyl)-4-imidazolecarboxamide + L-Glutamine <=> D-erythro-1-(Imidazol-4-yl)glycerol 3-phosphate + 1-(5'-Phosphoribosyl)-5-amino-4-imidazolecarboxamide + L-Glutamate (R04558, EC 4.3.2.10). Catalysed by imidazole glycerol-phosphate synthase subunit HisF: hisF (KV110_12265); imidazole glycerol-phosphate synthase subunit HisH: hisH (KV110_12235).
Step 6: D-erythro-1-(Imidazol-4-yl)glycerol 3-phosphate <=> 3-(Imidazol-4-yl)-2-oxopropyl phosphate. D-erythro-1-(Imidazol-4-yl)glycerol 3-phosphate <=> 3-(Imidazol-4-yl)-2-oxopropyl phosphate + H2O (R03457, EC 4.2.1.19). Catalysed by imidazoleglycerol-phosphate dehydratase: hisB (KV110_12230).
Step 7: 3-(Imidazol-4-yl)-2-oxopropyl phosphate <=> L-Histidinol phosphate. L-Histidinol phosphate + 2-Oxoglutarate <=> 3-(Imidazol-4-yl)-2-oxopropyl phosphate + L-Glutamate (R03243, EC 2.6.1.9). Catalysed by histidinol-phosphate aminotransferase: hisC (KV110_00980), cobC (KV110_11015), KV110_12225.
Step 8: L-Histidinol phosphate <=> L-Histidinol. L-Histidinol phosphate + H2O <=> L-Histidinol + Orthophosphate (R03013, EC 3.1.3.15). Catalysed by histidinol-phosphatase: hisN (KV110_32860).
Step 9: L-Histidinol <=> L-Histidinal. L-Histidinol + NAD+ <=> L-Histidinal + NADH + H+ (R03012, EC 1.1.1.23). Catalysed by histidinol dehydrogenase: hisD (KV110_12220).
Step 10: L-Histidinal <=> L-Histidine. L-Histidinal + H2O + NAD+ <=> L-Histidine + NADH + H+ (R01163, EC 1.1.1.23). Catalysed by histidinol dehydrogenase: hisD.

Lysine biosynthesis, succinyl-DAP pathway, aspartate => lysine (module M00016, complete in this genome)
Step 1: L-Aspartate <=> 4-Phospho-L-aspartate. ATP + L-Aspartate <=> ADP + 4-Phospho-L-aspartate (R00480, EC 2.7.2.4). Catalysed by aspartate kinase: KV110_02155, KV110_28155.
Step 2: 4-Phospho-L-aspartate <=> L-Aspartate 4-semialdehyde. L-Aspartate 4-semialdehyde + Orthophosphate + NADP+ <=> 4-Phospho-L-aspartate + NADPH + H+ (R02291, EC 1.2.1.11). Catalysed by aspartate-semialdehyde dehydrogenase: KV110_02160.
Step 3: L-Aspartate 4-semialdehyde <=> (2S,4S)-4-Hydroxy-2,3,4,5-tetrahydrodipicolinate. L-Aspartate 4-semialdehyde + Pyruvate <=> (2S,4S)-4-Hydroxy-2,3,4,5-tetrahydrodipicolinate + H2O (R10147, EC 4.3.3.7). Catalysed by 4-hydroxy-tetrahydrodipicolinate synthase: dapA (KV110_18090), KV110_18585, dapA (KV110_29240).
Step 4: (2S,4S)-4-Hydroxy-2,3,4,5-tetrahydrodipicolinate <=> 2,3,4,5-Tetrahydrodipicolinate. 2,3,4,5-Tetrahydrodipicolinate + NAD+ + H2O <=> (2S,4S)-4-Hydroxy-2,3,4,5-tetrahydrodipicolinate + NADH + H+ (R04198, EC 1.17.1.8). Catalysed by 4-hydroxy-tetrahydrodipicolinate reductase: dapB (KV110_29290). Alternatively: 2,3,4,5-Tetrahydrodipicolinate + NADP+ + H2O <=> (2S,4S)-4-Hydroxy-2,3,4,5-tetrahydrodipicolinate + NADPH + H+ (R04199, EC 1.17.1.8). Catalysed by 4-hydroxy-tetrahydrodipicolinate reductase: dapB.
Step 5: 2,3,4,5-Tetrahydrodipicolinate <=> N-Succinyl-2-L-amino-6-oxoheptanedioate. Succinyl-CoA + 2,3,4,5-Tetrahydrodipicolinate + H2O <=> CoA + N-Succinyl-2-L-amino-6-oxoheptanedioate (R04365, EC 2.3.1.117). Catalysed by 2,3,4,5-tetrahydropyridine-2,6-dicarboxylate N-succinyltransferase: dapD (KV110_34885).
Step 6: N-Succinyl-2-L-amino-6-oxoheptanedioate <=> N-Succinyl-LL-2,6-diaminoheptanedioate. N-Succinyl-LL-2,6-diaminoheptanedioate + 2-Oxoglutarate <=> N-Succinyl-2-L-amino-6-oxoheptanedioate + L-Glutamate (R04475, EC 2.6.1.17). Catalysed by acetylornithine/N-succinyldiaminopimelate aminotransferase: KV110_12915; N-succinyldiaminopimelate aminotransferase: KV110_03870.
Step 7: N-Succinyl-LL-2,6-diaminoheptanedioate <=> LL-2,6-Diaminoheptanedioate. N-Succinyl-LL-2,6-diaminoheptanedioate + H2O <=> Succinate + LL-2,6-Diaminoheptanedioate (R02734, EC 3.5.1.18). Catalysed by succinyl-diaminopimelate desuccinylase: dapE (KV110_34880).
Step 8: LL-2,6-Diaminoheptanedioate <=> meso-2,6-Diaminoheptanedioate (R02735, EC 5.1.1.7). Catalysed by diaminopimelate epimerase: dapF (KV110_08725), dapF (KV110_28975), dapF (KV110_30575).
Step 9: meso-2,6-Diaminoheptanedioate <=> L-Lysine. meso-2,6-Diaminoheptanedioate <=> L-Lysine + CO2 (R00451, EC 4.1.1.20). Catalysed by diaminopimelate decarboxylase: lysA (KV110_06755), KV110_08660, lysA (KV110_08665), KV110_12530, KV110_20315, KV110_36145.

Methionine biosynthesis, aspartate => homoserine => methionine (module M00017, complete in this genome)
Step 1: L-Aspartate <=> 4-Phospho-L-aspartate. Reaction R00480 (KV110_02155, KV110_28155), as in step 1 of module M00016.
Step 2: 4-Phospho-L-aspartate <=> L-Aspartate 4-semialdehyde. Reaction R02291 (KV110_02160), as in step 2 of module M00016.
Step 3: L-Aspartate 4-semialdehyde <=> L-Homoserine. L-Homoserine + NAD+ <=> L-Aspartate 4-semialdehyde + NADH + H+ (R01773, EC 1.1.1.3). Catalysed by homoserine dehydrogenase: KV110_06760. Alternatively: L-Homoserine + NADP+ <=> L-Aspartate 4-semialdehyde + NADPH + H+ (R01775, EC 1.1.1.3). Catalysed by homoserine dehydrogenase: KV110_06760.
Step 4: L-Homoserine <=> O-Succinyl-L-homoserine. Succinyl-CoA + L-Homoserine <=> CoA + O-Succinyl-L-homoserine (R01777, EC 2.3.1.46). Catalysed by homoserine O-acetyltransferase/O-succinyltransferase: KV110_05845, KV110_37560.
Step 5: O-Succinyl-L-homoserine <=> L-Cystathionine. O-Succinyl-L-homoserine + L-Cysteine <=> L-Cystathionine + Succinate (R03260, EC 2.5.1.48). Catalysed by cystathionine gamma-synthase: KV110_35505.
Step 6: From the product of step 3: L-Homoserine <=> O-Phospho-L-homoserine. ATP + L-Homoserine <=> ADP + O-Phospho-L-homoserine (R01771, EC 2.7.1.39). Catalysed by homoserine kinase: thrB (KV110_06770).
Step 7: O-Phospho-L-homoserine <=> L-Cystathionine. Reaction R13363. No gene is listed for this step.
Step 8: L-Cystathionine <=> L-Homocysteine. L-Cystathionine + H2O <=> L-Homocysteine + Ammonia + Pyruvate (R01286, EC 4.4.1.13). Catalysed by cysteine-S-conjugate beta-lyase: KV110_21845.
Step 9: L-Homocysteine <=> L-Methionine. 5-Methyltetrahydrofolate + L-Homocysteine <=> Tetrahydrofolate + L-Methionine (R00946, EC 2.1.1.13). Catalysed by 5-methyltetrahydrofolate--homocysteine methyltransferase: metH (KV110_26285). Alternatively: 5-Methyltetrahydropteroyltri-L-glutamate + L-Homocysteine <=> Tetrahydropteroyltri-L-glutamate + L-Methionine (R04405, EC 2.1.1.14). Catalysed by 5-methyltetrahydropteroyltriglutamate--homocysteine methyltransferase: metE (KV110_30455), metE (KV110_38360).

Heme biosynthesis, plants and bacteria, glutamate => heme (module M00121, complete in this genome)
Step 1: L-Glutamate <=> L-Glutamyl-tRNA(Glu). tRNA(Glu) + L-Glutamate + ATP <=> L-Glutamyl-tRNA(Glu) + Diphosphate + AMP (R05578, EC 6.1.1.17). Catalysed by glutamyl-tRNA synthetase: gluQRS (KV110_01195), gltX (KV110_30640).
Step 2: L-Glutamyl-tRNA(Glu) <=> (S)-4-Amino-5-oxopentanoate. L-Glutamyl-tRNA(Glu) + NADPH + H+ <=> (S)-4-Amino-5-oxopentanoate + tRNA(Glu) + NADP+ (R04109, EC 1.2.1.70). Catalysed by glutamyl-tRNA reductase: hemA (KV110_09005), KV110_38015.
Step 3: (S)-4-Amino-5-oxopentanoate <=> 5-Aminolevulinate. 5-Aminolevulinate <=> (S)-4-Amino-5-oxopentanoate (R02272, EC 5.4.3.8). Catalysed by glutamate-1-semialdehyde 2,1-aminomutase: hemL (KV110_09040), KV110_19660, hemL (KV110_37945).
Step 4: 5-Aminolevulinate <=> Porphobilinogen. 2 5-Aminolevulinate <=> Porphobilinogen + 2 H2O (R00036, EC 4.2.1.24). Catalysed by porphobilinogen synthase: hemB (KV110_09015), hemB (KV110_37980).
Step 5: Porphobilinogen <=> Hydroxymethylbilane. 4 Porphobilinogen + H2O <=> Hydroxymethylbilane + 4 Ammonia (R00084, EC 2.5.1.61). Catalysed by hydroxymethylbilane synthase: hemC (KV110_09010), hemC (KV110_38010).
Step 6: Hydroxymethylbilane <=> Uroporphyrinogen III. Hydroxymethylbilane <=> Uroporphyrinogen III + H2O (R03165, EC 4.2.1.75). Catalysed by uroporphyrinogen-III synthase: KV110_33860; uroporphyrinogen III methyltransferase / synthase: KV110_38005.
Step 7: Uroporphyrinogen III <=> Coproporphyrinogen III. Uroporphyrinogen III <=> Coproporphyrinogen III + 4 CO2 (R03197, EC 4.1.1.37). Catalysed by uroporphyrinogen decarboxylase: hemE (KV110_09020), hemE (KV110_28445).
Step 8: Coproporphyrinogen III <=> Protoporphyrinogen IX. Coproporphyrinogen III + Oxygen <=> Protoporphyrinogen IX + 2 CO2 + 2 H2O (R03220, EC 1.3.3.3). Catalysed by coproporphyrinogen III oxidase: hemF (KV110_09025).
Step 9: Protoporphyrinogen IX <=> Protoporphyrin. Protoporphyrinogen IX + 3 Oxygen <=> Protoporphyrin + 3 Hydrogen peroxide (R03222, EC 1.3.3.4). Catalysed by protoporphyrinogen/coproporphyrinogen III oxidase: hemG (KV110_09000), KV110_28435.
Step 10: Protoporphyrin <=> Heme. Protoporphyrin + Fe2+ <=> Heme + 2 H+ (R00310, EC 4.98.1.1). Catalysed by protoporphyrin/coproporphyrin ferrochelatase: KV110_26810.

Cobalamin biosynthesis, cobyrinate a,c-diamide => cobalamin (module M00122, complete in this genome)
Step 1: Cob(II)yrinate a,c diamide <=> Adenosyl cobyrinate a,c diamide. 2 ATP + 2 Cob(II)yrinate a,c diamide + [Reduced NADPH---hemoprotein reductase] <=> 2 Triphosphate + 2 Adenosyl cobyrinate a,c diamide + [Oxidized NADPH---hemoprotein reductase] (R12184, EC 2.5.1.17). Catalysed by cob(I)alamin adenosyltransferase: KV110_06860; cob(I)alamin adenosyltransferase: cobO (KV110_29645).
Step 2: Adenosyl cobyrinate a,c diamide <=> Adenosyl cobyrinate hexaamide. Adenosyl cobyrinate a,c diamide + 4 L-Glutamine + 4 ATP + 4 H2O <=> Adenosyl cobyrinate hexaamide + 4 L-Glutamate + 4 Orthophosphate + 4 ADP (R05225, EC 6.3.5.10). Catalysed by adenosylcobyric acid synthase: KV110_29685.
Step 3: Adenosyl cobyrinate hexaamide <=> Adenosyl cobinamide. ATP + Adenosyl cobyrinate hexaamide + (R)-1-Aminopropan-2-ol <=> ADP + Orthophosphate + Adenosyl cobinamide (R07302, EC 6.3.1.10). Catalysed by adenosylcobinamide-phosphate synthase: KV110_11000.
Step 4: Adenosyl cobinamide <=> Adenosyl cobinamide phosphate. Adenosyl cobinamide + ATP <=> Adenosyl cobinamide phosphate + ADP (R05221, EC 2.7.1.156). Catalysed by adenosylcobinamide kinase / adenosylcobinamide-phosphate guanylyltransferase: cobU (KV110_11350). Alternatively: Adenosyl cobinamide + GTP <=> Adenosyl cobinamide phosphate + GDP (R06558, EC 2.7.1.156). Catalysed by adenosylcobinamide kinase / adenosylcobinamide-phosphate guanylyltransferase: cobU.
  Alternative to steps 3-4: Adenosyl cobyrinate hexaamide <=> Adenosyl cobinamide phosphate. Adenosyl cobyrinate hexaamide + D-1-Aminopropan-2-ol O-phosphate + ATP <=> Adenosyl cobinamide phosphate + ADP + Orthophosphate (R06529, EC 6.3.1.10). Catalysed by adenosylcobinamide-phosphate synthase: KV110_11000.
Step 5: Adenosyl cobinamide phosphate <=> Adenosine-GDP-cobinamide. Adenosyl cobinamide phosphate + GTP <=> Adenosine-GDP-cobinamide + Diphosphate (R05222, EC 2.7.7.62). Catalysed by adenosylcobinamide kinase / adenosylcobinamide-phosphate guanylyltransferase: cobU.
Step 6: New starting compound: Dimethylbenzimidazole <=> N1-(5-Phospho-alpha-D-ribosyl)-5,6-dimethylbenzimidazole. Nicotinate D-ribonucleotide + Dimethylbenzimidazole <=> Nicotinate + N1-(5-Phospho-alpha-D-ribosyl)-5,6-dimethylbenzimidazole + H+ (R04148, EC 2.4.2.21). Catalysed by nicotinate-nucleotide--dimethylbenzimidazole phosphoribosyltransferase: cobT (KV110_11345).
Step 7: N1-(5-Phospho-alpha-D-ribosyl)-5,6-dimethylbenzimidazole <=> alpha-Ribazole. N1-(5-Phospho-alpha-D-ribosyl)-5,6-dimethylbenzimidazole + H2O <=> alpha-Ribazole + Orthophosphate (R04594, EC 3.1.3.73). Catalysed by ribonuclease H / adenosylcobalamin/alpha-ribazole phosphatase: KV110_11040.
Step 8: Adenosine-GDP-cobinamide + alpha-Ribazole <=> Cobamide coenzyme. Cobamide coenzyme + GMP <=> Adenosine-GDP-cobinamide + alpha-Ribazole (R05223, EC 2.7.8.26). Catalysed by adenosylcobinamide-GDP ribazoletransferase: KV110_11340.

Gluconeogenesis, oxaloacetate => fructose-6P (module M00003, complete in this genome)
Step 1: Oxaloacetate <=> Phosphoenolpyruvate. GTP + Oxaloacetate <=> GDP + Phosphoenolpyruvate + CO2 (R00431, EC 4.1.1.32). Catalysed by phosphoenolpyruvate carboxykinase (GTP): KV110_40040. Alternatively: ITP + Oxaloacetate <=> IDP + Phosphoenolpyruvate + CO2 (R00726, EC 4.1.1.32). Catalysed by phosphoenolpyruvate carboxykinase (GTP): KV110_40040.
Step 2: Phosphoenolpyruvate <=> 2-Phospho-D-glycerate. Reaction R00658 (eno), as in step 9 of module M00001.
Step 3: 2-Phospho-D-glycerate <=> 3-Phospho-D-glycerate. Reaction R01518 (KV110_38120), as in step 8 of module M00001.
Step 4: 3-Phospho-D-glycerate <=> 3-Phospho-D-glyceroyl phosphate. Reaction R01512 (KV110_27325), as in step 2 of module M00165.
Step 5: 3-Phospho-D-glyceroyl phosphate <=> D-Glyceraldehyde 3-phosphate. Reaction R01061 (gap), as in step 3 of module M00165.
Step 6: D-Glyceraldehyde 3-phosphate <=> Glycerone phosphate. Reaction R01015 (tpiA), as in step 4 of module M00165.
Step 7: Glycerone phosphate + D-Glyceraldehyde 3-phosphate <=> D-Fructose 1,6-bisphosphate. Reaction R01068 (KV110_38540, fbaA, KV110_32290), as in step 5 of module M00165.
Step 8: D-Fructose 1,6-bisphosphate <=> D-Fructose 6-phosphate. Reaction R00762 (glpX, KV110_21115), as in step 6 of module M00165.
